Purine and Pyrimidine Biosynthesis in an organism or community that the file does not name
Subsystem of SRR9274899.asm1 (Gibbons-Lab/2021_microbiome_course_data), a genome-scale metabolic model of an organism or community that the file does not name. It holds 28 reactions and 29 genes.
The model file names no subsystems; reactions are grouped by the subsystem or pathway that their identifiers have in BiGG, VMH, KEGG or MetaCyc, so a group may be only a fragment of its pathway.

1. Adenylosuccinate synthase, EC 6.3.4.4
   L-Aspartate + GTP + IMP => N6-(1,2-Dicarboxyethyl)-AMP + GDP + 2 H+ + Phosphate  (cytosol)
   Genes: k141_27_13
   Rhea 15753, 15754; KEGG R01135; MetaNetX MNXR95495

2. Adenylsuccinate lyase, EC 4.3.2.2
   N6-(1,2-Dicarboxyethyl)-AMP <=> AMP + Fumarate  (cytosol)
   Genes: k141_91_132
   Rhea 16853, 16854; KEGG R01083; MetaNetX MNXR95493

3. Adenylosuccinate lyase, EC 4.3.2.2
   (S)-2-[5-Amino-1-(5-phospho-D-ribosyl)imidazole-4-carboxamido]succinate <=> 5-Amino-1-(5-Phospho-D-ribosyl)imidazole-4-carboxamide + Fumarate  (cytosol)
   Genes: k141_91_132
   Rhea 23920, 23921; KEGG R04559; MetaNetX MNXR108966

4. Phosphoribosylaminoimidazolecarboxamide formyltransferase, EC 2.1.2.3
   10-Formyltetrahydrofolate + 5-Amino-1-(5-Phospho-D-ribosyl)imidazole-4-carboxamide <=> 5-Formamido-1-(5-phospho-D-ribosyl)imidazole-4-carboxamide + 5,6,7,8-Tetrahydrofolate  (cytosol)
   Genes: k141_10_76 or k141_22_40
   Rhea 22192, 22193; KEGG R04560; MetaNetX MNXR95639

5. IMP cyclohydrolase, EC 2.1.2.3, 3.5.4.10
   H2O + IMP <=> 5-Formamido-1-(5-phospho-D-ribosyl)imidazole-4-carboxamide  (cytosol)
   Genes: k141_10_76 or k141_22_40
   Rhea 18445, 18446; KEGG R01127; MetaNetX MNXR100783

6. Phosphoribosylglycinamide formyltransferase, EC 2.1.2.2
   10-Formyltetrahydrofolate + N1-(5-Phospho-D-ribosyl)glycinamide <=> N2-Formyl-N1-(5-phospho-D-ribosyl)glycinamide + H+ + 5,6,7,8-Tetrahydrofolate  (cytosol)
   Genes: k141_15_144 or k141_53_82 or k141_72_97
   Rhea 15053, 15054; KEGG R04325; MetaNetX MNXR99623

7. Phosphoribosylformylglycinamidine synthase, EC 6.3.5.3
   ATP + N2-Formyl-N1-(5-phospho-D-ribosyl)glycinamide + L-Glutamine + H2O => ADP + 2-(Formamido)-N1-(5-phospho-D-ribosyl)acetamidine + L-Glutamate + 2 H+ + Phosphate  (cytosol)
   Genes: k141_100_39
   Rhea 17129, 17130; MetaNetX MNXR138721

8. Phosphoribosylaminoimidazole synthase, EC 6.3.3.1
   ATP + 2-(Formamido)-N1-(5-phospho-D-ribosyl)acetamidine => ADP + 5-amino-1-(5-phospho-D-ribosyl)imidazole + H+ + Phosphate  (cytosol)
   Genes: k141_15_144
   Rhea 23032, 23033; MetaNetX MNXR138720

9. Phosphoribosylaminoimidazole carboxylase, EC 6.3.4.18
   5-amino-1-(5-phospho-D-ribosyl)imidazole + ATP + Bicarbonate => 5-phosphoribosyl-5-carboxyaminoimidazole + ADP + H+ + Phosphate  (cytosol)
   Genes: k141_32_288
   Rhea 19317, 19318; MetaNetX MNXR95644

10. Phosphoribosylaminoimidazole carboxylase (mutase rxn), EC 5.4.99.18
   5-amino-1-(5-phospho-D-ribosyl)imidazole-4-carboxylate <=> 5-phosphoribosyl-5-carboxyaminoimidazole  (cytosol)
   Genes: k141_32_288
   Rhea 13193, 13194; KEGG R07405; MetaNetX MNXR95645

11. Fumarate dependent DHORD, EC 1.3.98.1
   (S)-Dihydroorotate + Fumarate => Orotate + Succinate  (cytosol)
   Genes: k141_72_65 or k141_99_170
   Rhea 30059, 30060; KEGG R01867; MetaNetX MNXR97425

12. Orotate phosphoribosyltransferase, EC 2.4.2.10
   Orotidine 5'-phosphate + Diphosphate <=> Orotate + 5-Phospho-alpha-D-ribose 1-diphosphate  (cytosol)
   Genes: k141_32_89
   Rhea 10380, 10381; KEGG R01870; MetaNetX MNXR102231

13. Glutamine phosphoribosyldiphosphate amidotransferase, EC 2.4.2.14
   L-Glutamine + H2O + 5-Phospho-alpha-D-ribose 1-diphosphate => L-Glutamate + Diphosphate + 5-Phospho-beta-D-ribosylamine  (cytosol)
   Genes: k141_54_10 or k141_72_136
   Rhea 14905, 14906; KEGG R01072; MetaNetX MNXR100287

14. Phosphoribosylglycinamide synthase, EC 6.3.4.13
   ATP + Glycine + 5-Phospho-beta-D-ribosylamine <=> ADP + N1-(5-Phospho-D-ribosyl)glycinamide + H+ + Phosphate  (cytosol)
   Genes: k141_15_144
   KEGG R04144; MetaNetX MNXR103139

15. GAR transformylase-T, EC 2.1.2.-
   ATP + Formate + N1-(5-Phospho-D-ribosyl)glycinamide => ADP + N2-Formyl-N1-(5-phospho-D-ribosyl)glycinamide + H+ + Phosphate  (cytosol)
   Genes: k141_53_82 or k141_72_97
   Rhea 24829, 24830; KEGG R06974; MetaNetX MNXR100042

16. Aspartate carbamoyltransferase, EC 2.1.3.2
   L-Aspartate + Carbamoyl phosphate => N-Carbamoyl-L-aspartate + H+ + Phosphate  (cytosol)
   Genes: k141_102_19 or k141_72_134 or (k141_102_19 and k141_102_20) or (k141_102_19 and k141_54_68)
   Rhea 20013, 20014; KEGG R01397; MetaNetX MNXR96080

17. Dihydroorotase, EC 3.5.2.3
   (S)-Dihydroorotate + H2O <=> N-Carbamoyl-L-aspartate + H+  (cytosol)
   Genes: k141_54_68 or k141_72_134
   Rhea 24296, 24297; KEGG R01993; MetaNetX MNXR97428

18. CTP synthase (glutamine), EC 6.3.4.2
   ATP + L-Glutamine + H2O + UTP => ADP + CTP + L-Glutamate + 2 H+ + Phosphate  (cytosol)
   Genes: k141_102_51
   Rhea 26426, 26427; KEGG R00573; MetaNetX MNXR96945

19. Dihydoorotic acid dehydrogenase (quinone8)
   (S)-Dihydroorotate + Ubiquinone-8 => Orotate + Ubiquinol-8  (cytosol)
   Genes: (k141_72_64 and k141_72_65) or (k141_72_64 and k141_99_170)
   Rhea 28687, 28688; MetaNetX MNXR97418

20. Dihydroorotic acid (menaquinone-8)
   (S)-Dihydroorotate + Menaquinone 8 => Menaquinol 8 + Orotate  (cytosol)
   Genes: k141_72_64 and k141_72_65
   Rhea 29199, 29200; MetaNetX MNXR97421

21. Dihydoorotic acid dehydrogenase  irreversible, EC 1.3.99.11
   (S)-Dihydroorotate + O2 => Hydrogen peroxide + Orotate  (cytosol)
   Genes: k141_72_65 or (k141_72_64 and k141_72_65)
   Rhea 15441, 15442; MetaNetX MNXR97426

22. IMP dehydrogenase, EC 1.1.1.205
   H2O + IMP + NAD+ => H+ + NADH + Xanthosine 5'-phosphate  (cytosol)
   Genes: k141_91_145
   Rhea 11708, 11709; KEGG R01130; MetaNetX MNXR100830

23. GMP synthase, EC 6.3.5.2
   ATP + Ammonium + Xanthosine 5'-phosphate => AMP + GMP + 2 H+ + Diphosphate  (cytosol)
   Genes: k141_17_80 or k141_17_81
   Rhea 18301, 18302; KEGG R01230; MetaNetX MNXR100383

24. Guanylate kinase  GMPdATP, EC 2.7.4.8
   DATP + GMP <=> DADP + GDP  (cytosol)
   Genes: k141_96_160
   MetaNetX MNXR100145

25. GMP synthase, EC 6.3.5.2
   ATP + L-Glutamine + H2O + Xanthosine 5'-phosphate => AMP + L-Glutamate + GMP + 2 H+ + Diphosphate  (cytosol)
   Genes: k141_17_80 or k141_17_81
   Rhea 11680, 11681; KEGG R01231; MetaNetX MNXR100384

26. Orotidine-5'-phosphate decarboxylase, EC 4.1.1.23
   H+ + Orotidine 5'-phosphate => CO2 + UMP  (cytosol)
   Genes: k141_40_67
   Rhea 11596, 11597; KEGG R00965; MetaNetX MNXR102190

27. Phosphoribosylaminoimidazolesuccinocarboxamide synthase, EC 6.3.2.6
   5-amino-1-(5-phospho-D-ribosyl)imidazole-4-carboxylate + L-Aspartate + ATP => (S)-2-[5-Amino-1-(5-phospho-D-ribosyl)imidazole-4-carboxamido]succinate + ADP + H+ + Phosphate  (cytosol)
   Genes: k141_40_58
   Rhea 22628, 22629; KEGG R04591; MetaNetX MNXR108987

28. YUMP synthetase
   Alpha-D-Ribose 5-phosphate + Uracil <=> H2O + Pseudouridine 5 phosphate  (cytosol)
   Genes: k141_69_155 or (k141_32_107 and k141_91_131)
   MetaNetX MNXR103310

Genes: k141_91_132, k141_27_13, k141_10_76, k141_22_40, k141_32_288, k141_102_19, k141_72_134, k141_102_20, k141_54_68, k141_102_51, k141_72_64, k141_72_65, k141_99_170, k141_15_144, k141_53_82, k141_72_97, k141_96_160, k141_54_10, k141_72_136, k141_17_80, k141_17_81, k141_91_145, k141_40_67, k141_32_89, k141_40_58, k141_100_39, k141_69_155, k141_32_107, k141_91_131